Transport in an organism or community that the file does not name
Subsystem of AAA028I14_SEED_model (celawson87/reverseEcology), a genome-scale metabolic model of an organism or community that the file does not name. It holds 43 reactions and 23 genes.
The model file names no subsystems; reactions are grouped by the subsystem or pathway that their identifiers have in BiGG, VMH, KEGG or MetaCyc, so a group may be only a fragment of its pathway.

1. Dipeptide transport via ABC system (met-ala) (rxn05536_c0), EC 3.A.1.5.-
   ATP [cytosol_0] + H2O [cytosol_0] + met-L-ala-L [extracellular_0] -> H+ [cytosol_0] + Phosphate [cytosol_0] + ADP [cytosol_0] + met-L-ala-L [cytosol_0]
   Genes: AAA028I14_CDS_32 or AAA028I14_CDS_34

2. L-Valine-ABC transport (rxn05168_c0), EC 3.6.3.22
   ATP [cytosol_0] + H2O [cytosol_0] + L-Valine [extracellular_0] -> H+ [cytosol_0] + Phosphate [cytosol_0] + ADP [cytosol_0] + L-Valine [cytosol_0]
   Genes: AAA028I14_CDS_311 or AAA028I14_CDS_313 or AAA028I14_CDS_315 or AAA028I14_CDS_312 or AAA028I14_CDS_314

3. Dipeptide transport via ABC system (ala-leu) (rxn05544_c0), EC 3.6.3.23, 3.A.1.5.-
   ATP [cytosol_0] + H2O [cytosol_0] + Ala-Leu [extracellular_0] -> H+ [cytosol_0] + Phosphate [cytosol_0] + ADP [cytosol_0] + Ala-Leu [cytosol_0]
   Genes: AAA028I14_CDS_32 or AAA028I14_CDS_34

4. Gly-Cys ABC transporters (rxn12848_c0), EC 3.A.1.5.-
   ATP [cytosol_0] + Gly-Cys [extracellular_0] + H2O [cytosol_0] -> Gly-Cys [cytosol_0] + Phosphate [cytosol_0] + ADP [cytosol_0]
   Genes: AAA028I14_CDS_32 or AAA028I14_CDS_34

5. cytochrome oxidase bd (menaquinol-8: 2 protons) (rxn10806_c0)
   2 H+ [cytosol_0] + 0.5 O2 [cytosol_0] + Menaquinol 8 [cytosol_0] -> 2 H+ [extracellular_0] + H2O [cytosol_0] + Menaquinone 8 [cytosol_0]
   Genes: AAA028I14_CDS_558 or AAA028I14_CDS_557 or AAA028I14_CDS_430 or AAA028I14_CDS_429

6. Gly-Try ABC transporters (rxn12851_c0), EC 3.A.1.5.-
   ATP [cytosol_0] + H2O [cytosol_0] + Gly-Tyr [extracellular_0] -> Phosphate [cytosol_0] + ADP [cytosol_0] + Gly-Tyr [cytosol_0]
   Genes: AAA028I14_CDS_32 or AAA028I14_CDS_34

7. potassium transport out via proton antiport (rxn05596_c0), EC 2.A.37.-.-
   H+ [extracellular_0] + K+ [cytosol_0] <-> H+ [cytosol_0] + K+ [extracellular_0]
   Genes: AAA028I14_CDS_490 or AAA028I14_CDS_491

8. Dipeptide transport via ABC system (cgly) (rxn05539_c0), EC 3.6.3.23, 3.A.1.5.-
   ATP [cytosol_0] + H2O [cytosol_0] + Cys-Gly [extracellular_0] -> H+ [cytosol_0] + Phosphate [cytosol_0] + ADP [cytosol_0] + Cys-Gly [cytosol_0]
   Genes: AAA028I14_CDS_32 or AAA028I14_CDS_34

9. Dipeptide transport via ABC system (ala-glu) (rxn05541_c0), EC 3.A.1.5.-
   ATP [cytosol_0] + H2O [cytosol_0] + ala-L-glu-L [extracellular_0] -> H+ [cytosol_0] + Phosphate [cytosol_0] + ADP [cytosol_0] + ala-L-glu-L [cytosol_0]
   Genes: AAA028I14_CDS_32 or AAA028I14_CDS_34

10. Dipeptide transport via ABC system (gly-asp) (rxn05537_c0), EC 3.6.3.23
   gly-asp-L [extracellular_0] + ATP [cytosol_0] + H2O [cytosol_0] -> H+ [cytosol_0] + gly-asp-L [cytosol_0] + Phosphate [cytosol_0] + ADP [cytosol_0]
   Genes: AAA028I14_CDS_32 or AAA028I14_CDS_34

11. cytochrome oxidase bo3 (ubiquinol-8: 2.5 protons) (rxn10113_c0)
   2.5 H+ [cytosol_0] + Ubiquinol-8 [cytosol_0] + 0.5 O2 [cytosol_0] -> 2.5 H+ [extracellular_0] + H2O [cytosol_0] + Ubiquinone-8 [cytosol_0]
   Genes: unknown genes and AAA028I14_CDS_429 and AAA028I14_CDS_430 and unknown gene) or (AAA028I14_CDS_558 and AAA028I14_CDS_557) or (unknown gene and AAA028I14_CDS_556 and unknown genes

12. cytochrome-c oxidase (H+/e- = 2) (rxn10043_c0), EC 1.9.3.1
   6 H+ [cytosol_0] + 2 Cytochrome c2+ [cytosol_0] + 0.5 O2 [cytosol_0] <-> 4 H+ [extracellular_0] + H2O [cytosol_0] + 2 Cytochrome c3+ [cytosol_0]
   Genes: unknown gene and AAA028I14_CDS_427 and AAA028I14_CDS_433 and (AAA028I14_CDS_434 or AAA028I14_CDS_513)

13. Dipeptide transport via ABC system (ala-his) (rxn05543_c0), EC 3.6.3.23, 3.A.1.5.-
   ATP [cytosol_0] + H2O [cytosol_0] + Ala-His [extracellular_0] -> H+ [cytosol_0] + Phosphate [cytosol_0] + Ala-His [cytosol_0] + ADP [cytosol_0]
   Genes: AAA028I14_CDS_32 or AAA028I14_CDS_34

14. Gly-Leu ABC transporters (rxn12849_c0), EC 3.A.1.5.-
   ATP [cytosol_0] + Gly-Leu [extracellular_0] + H2O [cytosol_0] -> Gly-Leu [cytosol_0] + Phosphate [cytosol_0] + ADP [cytosol_0]
   Genes: AAA028I14_CDS_32 or AAA028I14_CDS_34

15. Dipeptide transport via ABC system (ala-asp) (rxn05533_c0), EC 3.6.3.23, 3.A.1.5.-
   ATP [cytosol_0] + H2O [cytosol_0] + ala-L-asp-L [extracellular_0] -> H+ [cytosol_0] + Phosphate [cytosol_0] + ADP [cytosol_0] + ala-L-asp-L [cytosol_0]
   Genes: AAA028I14_CDS_32 or AAA028I14_CDS_34

16. Dipeptide transport via ABC system (ala-gln) (rxn05540_c0), EC 3.6.3.23, 3.A.1.5.-
   ATP [cytosol_0] + H2O [cytosol_0] + Ala-Gln [extracellular_0] -> H+ [cytosol_0] + Phosphate [cytosol_0] + ADP [cytosol_0] + Ala-Gln [cytosol_0]
   Genes: AAA028I14_CDS_32 or AAA028I14_CDS_34

17. L-Isoleucine-ABC transport (rxn05179_c0), EC 3.6.3.22
   ATP [cytosol_0] + H2O [cytosol_0] + L-Isoleucine [extracellular_0] -> H+ [cytosol_0] + Phosphate [cytosol_0] + ADP [cytosol_0] + L-Isoleucine [cytosol_0]
   Genes: AAA028I14_CDS_311 or AAA028I14_CDS_313 or AAA028I14_CDS_315 or AAA028I14_CDS_314 or AAA028I14_CDS_312

18. Ammonia transport via diffusion (rxn05466_c0)
   NH3 [extracellular_0] <-> NH3 [cytosol_0]
   Genes: AAA028I14_CDS_508

19. L-Leucine-ABC transport (rxn05161_c0), EC 3.6.3.22
   ATP [cytosol_0] + H2O [cytosol_0] + L-Leucine [extracellular_0] -> H+ [cytosol_0] + Phosphate [cytosol_0] + ADP [cytosol_0] + L-Leucine [cytosol_0]
   Genes: AAA028I14_CDS_311 or AAA028I14_CDS_313 or AAA028I14_CDS_315 or AAA028I14_CDS_314 or AAA028I14_CDS_312

20. Hypoxanthine ion-coupled transport (rxn05201_c0)
   HYXN [extracellular_0] + H+ [extracellular_0] <-> HYXN [cytosol_0] + H+ [cytosol_0]
   Genes: AAA028I14_CDS_734

21. iron (II) transport via ABC system (rxn05555_c0)
   ATP [cytosol_0] + H2O [cytosol_0] + Fe2+ [extracellular_0] -> H+ [cytosol_0] + Phosphate [cytosol_0] + Fe2+ [cytosol_0] + ADP [cytosol_0]
   Genes: unknown gene

22. chlorideion transport out via diffusion (rxn10473_c0)
   Cl- [extracellular_0] <-> Cl- [cytosol_0]
   Genes: unknown gene

23. Dipeptide transport via ABC system (gly-glu) (rxn05534_c0)
   ATP [cytosol_0] + H2O [cytosol_0] + gly-glu-L [extracellular_0] -> H+ [cytosol_0] + Phosphate [cytosol_0] + gly-glu-L [cytosol_0] + ADP [cytosol_0]
   Genes: AAA028I14_CDS_32 or AAA028I14_CDS_34

24. Dipeptide transport via ABC system (gly-gln) (rxn05547_c0), EC 3.6.3.23, 3.A.1.5.-
   ATP [cytosol_0] + H2O [cytosol_0] + Gly-Gln [extracellular_0] -> H+ [cytosol_0] + Phosphate [cytosol_0] + ADP [cytosol_0] + Gly-Gln [cytosol_0]
   Genes: AAA028I14_CDS_32 or AAA028I14_CDS_34

25. Dipeptide transport via ABC system (gly-asn) (rxn05546_c0), EC 3.A.1.5.-
   gly-asn-L [extracellular_0] + ATP [cytosol_0] + H2O [cytosol_0] -> H+ [cytosol_0] + gly-asn-L [cytosol_0] + Phosphate [cytosol_0] + ADP [cytosol_0]
   Genes: AAA028I14_CDS_32 or AAA028I14_CDS_34

26. cytosine transport in via proton symport (rxn05527_c0)
   Cytosine [extracellular_0] + H+ [extracellular_0] <-> Cytosine [cytosol_0] + H+ [cytosol_0]
   Genes: AAA028I14_CDS_458

27. sulfate transport in via proton symport (rxn05651_c0), EC 2.A.53.-.-
   H+ [extracellular_0] + Sulfate [extracellular_0] <-> H+ [cytosol_0] + Sulfate [cytosol_0]
   Genes: unknown gene

28. Dipeptide transport via ABC system (ala-gly) (rxn05542_c0), EC 3.6.3.23, 3.A.1.5.-
   ATP [cytosol_0] + H2O [cytosol_0] + L-alanylglycine [extracellular_0] -> H+ [cytosol_0] + Phosphate [cytosol_0] + L-alanylglycine [cytosol_0] + ADP [cytosol_0]
   Genes: AAA028I14_CDS_32 or AAA028I14_CDS_34

29. Thiamine transport in via proton symport (rxn09657_c0)
   H+ [extracellular_0] + Thiamin [extracellular_0] <-> H+ [cytosol_0] + Thiamin [cytosol_0]
   Genes: AAA028I14_CDS_458

30. Proton sodium antiport (rxn05209_c0)
   H+ [cytosol_0] + Na+ [extracellular_0] <-> H+ [extracellular_0] + Na+ [cytosol_0]
   Genes: AAA028I14_CDS_457

31. Dipeptide transport via ABC system (gly-met) (rxn05535_c0), EC 3.6.3.23, 3.A.1.5.-
   ATP [cytosol_0] + Gly-Met [extracellular_0] + H2O [cytosol_0] -> H+ [cytosol_0] + Gly-Met [cytosol_0] + Phosphate [cytosol_0] + ADP [cytosol_0]
   Genes: AAA028I14_CDS_32 or AAA028I14_CDS_34

32. Uracil ion-coupled transport (rxn05197_c0), EC 2.A.40.-.-
   Uracil [extracellular_0] + H+ [extracellular_0] <-> Uracil [cytosol_0] + H+ [cytosol_0]
   Genes: AAA028I14_CDS_466 or AAA028I14_CDS_458

33. Gly-Phe ABC transporters (rxn12850_c0), EC 3.A.1.5.-
   Gly-Phe [extracellular_0] + ATP [cytosol_0] + H2O [cytosol_0] -> Gly-Phe [cytosol_0] + Phosphate [cytosol_0] + ADP [cytosol_0]
   Genes: AAA028I14_CDS_32 or AAA028I14_CDS_34

34. Urea transport via facilitate diffusion (rxn05667_c0)
   Urea [extracellular_0] <-> Urea [cytosol_0]
   Genes: unknown gene

35. Dipeptide transport via ABC system (ala-thr) (rxn05545_c0), EC 3.A.1.5.-
   ATP [cytosol_0] + H2O [cytosol_0] + ala-L-Thr-L [extracellular_0] -> H+ [cytosol_0] + Phosphate [cytosol_0] + ala-L-Thr-L [cytosol_0] + ADP [cytosol_0]
   Genes: AAA028I14_CDS_32 or AAA028I14_CDS_34

36. Dipeptide transport via ABC system (gly-pro-L) (rxn05538_c0), EC 3.A.1.5.-
   ATP [cytosol_0] + gly-pro-L [extracellular_0] + H2O [cytosol_0] -> H+ [cytosol_0] + gly-pro-L [cytosol_0] + Phosphate [cytosol_0] + ADP [cytosol_0]
   Genes: AAA028I14_CDS_32 or AAA028I14_CDS_34

37. allantoin transport in via proton symport (rxn05682_c0)
   Allantoin [extracellular_0] + H+ [extracellular_0] <-> Allantoin [cytosol_0] + H+ [cytosol_0]
   Genes: AAA028I14_CDS_458

38. hydrogenase (ubiquinone-8: 2 protons) (rxn10118_c0), EC 1.18.99.1
   2 H+ [cytosol_0] + Ubiquinone-8 [cytosol_0] + H2 [cytosol_0] -> 2 H+ [extracellular_0] + Ubiquinol-8 [cytosol_0]
   Genes: AAA028I14_CDS_558 and unknown genes

39. magnesium transport via ABC system (rxn10571_c0), EC 3.6.3.2, 7.2.2.m
   ATP [cytosol_0] + H2O [cytosol_0] + Mg [extracellular_0] -> H+ [cytosol_0] + Phosphate [cytosol_0] + ADP [cytosol_0] + Mg [cytosol_0]
   Genes: unknown gene

40. Fe3+-ABC transport (rxn05195_c0), EC 3.6.3.30, 7.2.2.e
   fe3 [extracellular_0] + ATP [cytosol_0] + H2O [cytosol_0] -> fe3 [cytosol_0] + H+ [cytosol_0] + Phosphate [cytosol_0] + ADP [cytosol_0]
   Genes: unknown gene

41. H2Ot5 (rxn05319_c0)
   H2O [cytosol_0] -> H2O [extracellular_0]
   Genes: unknown gene

42. CO2 transport via diffusion (rxn05467_c0)
   CO2 [extracellular_0] <-> CO2 [cytosol_0]
   Genes: unknown gene

43. O2 transport via diffusion (rxn05468_c0)
   O2 [extracellular_0] <-> O2 [cytosol_0]
   Genes: unknown gene

Genes: AAA028I14_CDS_32, AAA028I14_CDS_34, AAA028I14_CDS_311, AAA028I14_CDS_313, AAA028I14_CDS_315, AAA028I14_CDS_312, AAA028I14_CDS_314, AAA028I14_CDS_558, AAA028I14_CDS_557, AAA028I14_CDS_430, AAA028I14_CDS_429, AAA028I14_CDS_490, AAA028I14_CDS_491, AAA028I14_CDS_556, AAA028I14_CDS_427, AAA028I14_CDS_433, AAA028I14_CDS_434, AAA028I14_CDS_513, AAA028I14_CDS_508, AAA028I14_CDS_734, AAA028I14_CDS_458, AAA028I14_CDS_457, AAA028I14_CDS_466